Cardiolipin Biosynthesis CL(20:2(11Z,14Z)/18:1(9Z)/20:5(5Z,8Z,11Z,14Z,17Z)/16:1(9Z)) (SMP0240637)

Organism: Homo sapiens
Category: Metabolite Pathway / Metabolic

Description:
Cardiolipin (CL) is an important component of the inner mitochondrial membrane where it constitutes about 20% of the total lipid composition. It is essential for the optimal function of numerous enzymes that are involved in mitochondrial energy metabolism (Wikipedia). Cardiolipin biosynthesis occurs mainly in the mitochondria, but there also exists an alternative synthesis route for CDP-diacylglycerol that takes place in the endoplasmic reticulum. This second route may supplement this pathway. All membrane-localized enzymes are coloured dark green in the image. First, dihydroxyacetone phosphate (or glycerone phosphate) from glycolysis is used by the cytosolic enzyme glycerol-3-phosphate dehydrogenase [NAD(+)] to synthesize sn-glycerol 3-phosphate. Second, the mitochondrial outer membrane enzyme glycerol-3-phosphate acyltransferase esterifies an acyl-group to the sn-1 position of sn-glycerol 3-phosphate to form 1-acyl-sn-glycerol 3-phosphate (lysophosphatidic acid or LPA). Third, the enzyme 1-acyl-sn-glycerol-3-phosphate acyltransferase converts LPA into phosphatidic acid (PA or 1,2-diacyl-sn-glycerol 3-phosphate) by esterifying an acyl-group to the sn-2 position of the glycerol backbone. PA is then transferred to the inner mitochondrial membrane to continue cardiolipin synthesis. Fourth, magnesium-dependent phosphatidate cytidylyltransferase catalyzes the conversion of PA into CDP-diacylglycerol. Fifth, CDP-diacylglycerol--glycerol-3-phosphate 3-phosphatidyltransferase synthesizes phosphatidylglycerophosphate (PGP). Sixth, phosphatidylglycerophosphatase and protein-tyrosine phosphatase dephosphorylates PGP to form phosphatidylglycerol (PG). Last, cardiolipin synthase catalyzes the synthesis of cardiolipin by transferring a phosphatidyl group from a second CDP-diacylglycerol to PG. It requires a divalent metal cation cofactor.

Reactions among these elements:
1. Dihydroxyacetone phosphate + NADH => Glycerol 3-phosphate + NAD; catalysed by Glycerol-3-phosphate dehydrogenase [NAD(+)], cytoplasmic (GPD1)
2. Eicosadienoyl-CoA + Glycerol 3-phosphate => Coenzyme A + LysoPA(20:2(11Z,14Z)/0:0); catalysed by Glycerol-3-phosphate acyltransferase (GPAM)

Proteins:
Glycerol-3-phosphate dehydrogenase [NAD(+)], cytoplasmic (GPD1, P21695); 1-Acyl-sn-glycerol-3-phosphate acyltransferase epsilon (AGPAT5, Q9NUQ2); Phosphatidate cytidylyltransferase 2 (CDS2, O95674); CDP-diacylglycerol--glycerol-3-phosphate 3-phosphatidyltransferase, mitochondrial (PGS1, Q32NB8); Phosphatidylglycerophosphatase and protein-tyrosine phosphatase 1 (PTPMT1, Q8WUK0); Cardiolipin synthase (CRLS1, Q9UJA2); Glycerol-3-phosphate acyltransferase

Genes in the diagram:
GPAM

Metabolites:
Coenzyme A; Cytidine monophosphate; Cytidine triphosphate; Dihydroxyacetone phosphate; Eicosadienoyl-CoA; Glycerol 3-phosphate; Hydrogen Ion; LysoPA(20:2(11Z,14Z)/0:0); NAD; NADH; Oleoyl-CoA; PA(20:2(11Z,14Z)/18:1(9Z)); PG(16:0/16:0); Phosphate; Pyrophosphate; Water

References:
PMID 16678169, PMID 21173190, PMID 22409430, PMID 16460752, PMID 24549054, PMID 7772607, PMID 14702039, PMID 17974005